One subsystem of KBase model GCF_000175215.2, a genome-scale metabolic model of Asticcacaulis excentricus CB 48: 3 reactions and 3 genes.
The model file names no subsystems; reactions are grouped by the subsystem or pathway that their identifiers have in BiGG, VMH, KEGG or MetaCyc, so a group may be only a fragment of its pathway.

reaction | equation | compartment | EC | gene rule | PMID
UDP-N-acetylmuramate:L-alanine ligase (ADP-forming) | ATP + L-Alanine + UDP-MurNAc => ADP + Phosphate + H+ + UDP-N-acetylmuramoyl-L-alanine | cytosol | 6.3.2.8 | ASTEX_RS08850 | -
UDP-N-acetylmuramoyl-L-alanine:D-glutamate ligase(ADP-forming) | ATP + D-Glutamate + UDP-N-acetylmuramoyl-L-alanine => ADP + Phosphate + H+ + UDP-N-acetylmuramoyl-L-alanyl-D-glutamate | cytosol | 6.3.2.9 | ASTEX_RS09145 | -
glutamate racemase | L-Glutamate <=> D-Glutamate | cytosol | 5.1.1.3 | ASTEX_RS11185 | -

Genes: ASTEX_RS08850, ASTEX_RS09145, ASTEX_RS11185

Subsystem: D-Glutamine and D-glutamate metabolism